One subsystem of HOT1A3_carveme_annotations_gapfill_model_SEED_model (wosnat/HOT1A3-model), a genome-scale metabolic model of an organism or community that the file does not name: 21 reactions and 18 genes.
The model file names no subsystems; reactions are grouped by the subsystem or pathway that their identifiers have in BiGG, VMH, KEGG or MetaCyc, so a group may be only a fragment of its pathway.

- 2 5-Aminolevulinate -> 2 H2O + H+ + Porphobilinogen in the cytosol_0. 5 aminolevulinate hydro lyase adding 5 aminolevulinate and cyclizing porphobilinogen forming (EC 4.2.1.24), encoded by ACZ81_RS02270.
- H2O + 4 Porphobilinogen -> 4 NH3 + Hydroxymethylbilane in the cytosol_0. porphobilinogen 4 2 carboxyethyl 3 carboxymethylpyrrol 2 ylmethyltransferase hydrolysing (EC 2.5.1.61, 4.3.1.8), encoded by ACZ81_RS00520.
- Hydroxymethylbilane <-> H2O + UroporphyrinogenIII in the cytosol_0. Hydroxymethylbilane hydro-lyase(cyclizing) (EC 4.2.1.75), encoded by ACZ81_RS00515.
- 2 S-Adenosyl-L-methionine + UroporphyrinogenIII <-> 2 S-Adenosyl-homocysteine + H+ + Precorrin 2 in the cytosol_0. S-Adenosyl-L-methionine:uroporphyrin-III C-methyltransferase (EC 2.1.1.107), encoded by ACZ81_RS00510 or ACZ81_RS02910.
- NAD + Precorrin 2 <-> NADH + 2 H+ + Sirohydrochlorin in the cytosol_0. S-Adenosyl-L-methionine:uroporphyrin-III C-methyltransferase (EC 1.3.1.76), encoded by ACZ81_RS02910.
- 2 H+ + Siroheme <-> Sirohydrochlorin + Fe2+ in the cytosol_0. S-Adenosyl-L-methionine:uroporphyrin-III C-methyltransferase (EC 4.99.1.4), encoded by ACZ81_RS02910.
- Protoporphyrin + Fe2+ <-> Heme + 2 H+ in the cytosol_0. protoheme ferro lyase protoporphyrin forming (EC 4.99.1.1), encoded by ACZ81_RS18275 or ACZ81_RS01830.
- H2O + Heme + Farnesyldiphosphate -> PPi + H+ + hemeO in the cytosol_0. protoheme IX farnesyltransferase (EC 2.5.1.-), encoded by ACZ81_RS19530 or ACZ81_RS18990.
- O2 + 4 H+ + 4 Fe2+ -> 2 H2O + 4 fe3 in the cytosol_0. Fe(II):oxygen oxidoreductase (EC 1.16.3.1), encoded by ACZ81_RS10360.
- 4 H+ + UroporphyrinogenIII -> 4 CO2 + CoproporphyrinogenIII in the cytosol_0. Uroporphyrinogen-III carboxy-lyase (EC 4.1.1.37), encoded by ACZ81_RS18340.
- 2 S-Adenosyl-L-methionine + CoproporphyrinogenIII -> 2 CO2 + 2 L-Methionine + ProtoporphyrinogenIX + 2 5'-Deoxyadenosine in the cytosol_0. coproporphyrinogen III S adenosyl L methionine oxidoreductasedecarboxylating (EC 1.3.98.3, 1.3.99.22), encoded by ACZ81_RS11325 or ACZ81_RS04505.
- O2 + 2 H+ + CoproporphyrinogenIII -> 2 H2O + 2 CO2 + ProtoporphyrinogenIX in the cytosol_0. Coproporphyrinogen:oxygen oxidoreductase(decarboxylating) (EC 1.3.3.3), encoded by ACZ81_RS00130.
- 5-Aminolevulinate <-> L-Glutamate1-semialdehyde in the cytosol_0. (S)-4-Amino-5-oxopentanoate 4,5-aminomutase (EC 5.4.3.8), encoded by ACZ81_RS01840.
- NADPH + H+ + L-Glutamyl-tRNA-Glu <-> NADP + L-Glutamate1-semialdehyde + tRNA-Glu in the cytosol_0. L glutamate semialdehyde NADP plus oxidoreductaseL glutamyl tRNAGlu forming (EC 1.2.1.70), encoded by ACZ81_RS07325.
- ATP + L-Glutamate + tRNA-Glu -> PPi + AMP + H+ + L-Glutamyl-tRNA-Glu in the cytosol_0. L-Glutamate:tRNA(Glu) ligase (AMP-forming) (EC 6.1.1.17, 6.1.1.24), encoded by ACZ81_RS17810 or ACZ81_RS06785.
- Dimethylbenzimidazole + Nicotinate ribonucleotide -> Niacin + H+ + alpha-Ribazole 5'-phosphate in the cytosol_0. Nicotinate nucleotide dimethylbenzimidazole phospho D ribosyltransferase (EC 2.4.2.21), encoded by unknown gene.
- alpha-Ribazole 5'-phosphate + H2O -> Phosphate + alpha-Ribazole in the cytosol_0. alpha-ribazole 5-phosphate phosphatase (EC 3.1.3.73), encoded by unknown gene.
- Adenosylcobinamide-GDP + alpha-Ribazole -> H+ + Calomide + GMP in the cytosol_0. Adenosylcobalamin 5'-phosphate synthase (EC 2.7.8.26), encoded by unknown gene.
- ATP + H+ + Cobinamide -> Adenosyl cobinamide + Triphosphate in the cytosol_0. ATP:cobinamide Cobeta-adenosyltransferase (EC 2.5.1.17), encoded by unknown gene.
- Adenosyl cobinamide + ATP -> H+ + ADP + Adenosyl cobinamide phosphate in the cytosol_0. Adenosyl cobinamide kinase (EC 2.7.1.156), encoded by unknown gene.
- Adenosyl cobinamide phosphate + GTP -> Adenosylcobinamide-GDP + H+ + PPi in the cytosol_0. Adenosyl cobinamide phosphate guanyltransferase (EC 2.7.7.62), encoded by unknown gene.

Subsystem: Porphyrin and chlorophyll metabolism